Cardiolipin Biosynthesis CL(15:0/18:2(9Z,11Z)/i-19:0/23:0) (SMP0662505)

Organism: Rattus norvegicus
Category: Metabolite Pathway / Metabolic
Propagated by homology from SMP0221989

Summary
Cardiolipin (CL) is an important component of the inner mitochondrial membrane where it constitutes about 20% of the total lipid composition. It is essential for the optimal function of numerous enzymes that are involved in mitochondrial energy metabolism (Wikipedia). Cardiolipin biosynthesis occurs mainly in the mitochondria, but there also exists an alternative synthesis route for CDP-diacylglycerol that takes place in the endoplasmic reticulum. This second route may supplement this pathway. All membrane-localized enzymes are coloured dark green in the image. First, dihydroxyacetone phosphate (or glycerone phosphate) from glycolysis is used by the cytosolic enzyme glycerol-3-phosphate dehydrogenase [NAD(+)] to synthesize sn-glycerol 3-phosphate. Second, the mitochondrial outer membrane enzyme glycerol-3-phosphate acyltransferase esterifies an acyl-group to the sn-1 position of sn-glycerol 3-phosphate to form 1-acyl-sn-glycerol 3-phosphate (lysophosphatidic acid or LPA). Third, the enzyme 1-acyl-sn-glycerol-3-phosphate acyltransferase converts LPA into phosphatidic acid (PA or 1,2-diacyl-sn-glycerol 3-phosphate) by esterifying an acyl-group to the sn-2 position of the glycerol backbone. PA is then transferred to the inner mitochondrial membrane to continue cardiolipin synthesis. Fourth, magnesium-dependent phosphatidate cytidylyltransferase catalyzes the conversion of PA into CDP-diacylglycerol. Fifth, CDP-diacylglycerol--glycerol-3-phosphate 3-phosphatidyltransferase synthesizes phosphatidylglycerophosphate (PGP). Sixth, phosphatidylglycerophosphatase and protein-tyrosine phosphatase dephosphorylates PGP to form phosphatidylglycerol (PG). Last, cardiolipin synthase catalyzes the synthesis of cardiolipin by transferring a phosphatidyl group from a second CDP-diacylglycerol to PG. It requires a divalent metal cation cofactor.

References
PMID 15057822, PMID 22673903, PMID 15489334, PMID 15632090